One subsystem of AGORA 1.03 Actinobacillus pleuropneumoniae L20, a genome-scale metabolic model of Actinobacillus pleuropneumoniae L20: 12 reactions and 12 genes.

reaction | equation | compartment | EC | gene rule | PMID
Erythrose 4-phosphate dehydrogenase | D-Erythrose 4-phosphate + H2O + NAD+ ⇌ 4-Phospho-D-erythronate + 2 H+ + NADH | cytosol | 1.2.1.72 | 416269.5.peg.419 | -
Erythronate 4-phosphate (4per) dehydrogenase | 4-Phospho-D-erythronate + NAD+ ⇌ H+ + NADH + 2-Oxo-3-hydroxy-4-phosphobutanoate | cytosol | 1.1.1.290 | 416269.5.peg.1377 | -
O-Phospho-4-hydroxy-L-threonine:2-oxoglutarate aminotransferase | L-glutamate(1-) + 2-Oxo-3-hydroxy-4-phosphobutanoate ⇌ 2-Oxoglutarate + O-Phospho-4-hydroxy-L-threonine | cytosol | 2.6.1.52 | 416269.5.peg.672 | -
4-Hydroxy-L-threonine synthase | H2O + O-Phospho-4-hydroxy-L-threonine → 4-Hydroxy-L-threonine + phosphate | cytosol | 4.2.3, 4.2.3.1 | g.1403.peg.502 or g.1403.peg.1840 | -
Pyridoxine 5-phosphate synthase | 1-deoxy-D-xylulose 5-phosphate + NAD+ + O-Phospho-4-hydroxy-L-threonine → CO2 + 2 H2O + H+ + NADH + Pyridoxine 5-phosphate + phosphate | cytosol | - | - | -
Pyridoxine 5-Phosphate Oxidase | O2 + Pyridoxine 5-phosphate → Hydrogen peroxide + Pyridoxal 5-phosphate | cytosol | - | g.1403.peg.1469 | -
pyridoxine 5-phosphate oxidase (anaerboic | NAD+ + Pyridoxine 5-phosphate → H+ + NADH + Pyridoxal 5-phosphate | cytosol | - | 416269.5.peg.1909 | -
Pyridoxine biosynthesis glutamine amidotransferase | Glyceraldehyde 3-phosphate + L-glutamine + D-ribulose 5-phosphate(2-) → L-glutamate(1-) + 3 H2O + H+ + phosphate + Pyridoxal 5-phosphate | cytosol | - | ((g.1403.peg.1594)) or ((g.1403.peg.1339)) | -
Pyridoxamine Kinase | ATP + Pyridoxamine → ADP + H+ + Pyridoxamine 5-phosphate | cytosol | 2.7.1.35 | ((g.1403.peg.65)) or ((g.1403.peg.1979)) | -
Pyridoxamine 5-Phosphate Oxidase | H2O + O2 + Pyridoxamine 5-phosphate → Hydrogen peroxide + Ammonium + Pyridoxal 5-phosphate | cytosol | - | 416269.5.peg.1909 | -
Pyridoxal Kinase | ATP + Pyridoxal → ADP + H+ + Pyridoxal 5-phosphate | cytosol | 2.7.1.35 | 416269.5.peg.1410 | -
Pyridoxine Kinase | ATP + Pyridoxine → ADP + H+ + Pyridoxine 5-phosphate | cytosol | 2.7.1.35 | ((g.1403.peg.65)) or ((g.1403.peg.1979)) | -

Subsystem: Vitamin B6 metabolism